One subsystem of AGORA2 Escherichia coli 99 1775, a genome-scale metabolic model of Escherichia coli 99 1775, version 2.01: 13 reactions and 13 genes.

1. adenylsuccinate lyase, EC 4.3.2.2
   N6-(1,2-Dicarboxyethyl)-AMP ⇌ AMP + Fumarate  (cytosol)
   Genes: (BB93_RS16920 or WP_000423729.1) or (BB93_RS16920 or WP_000423729.1)

2. adenylosuccinate lyase, EC 4.3.2.2
   (S)-2-[5-Amino-1-(5-phospho-D-ribosyl)imidazole-4-carboxamido]succinate ⇌ 5-Amino-1-(5-Phospho-D-ribosyl)imidazole-4-carboxamide + Fumarate  (cytosol)
   Genes: (BB93_RS16920 or WP_000423729.1) or (WP_000423729.1 or BB93_RS16920)

3. Phosphoribosylaminoimidazolecarboxamide Formyltransferase, EC 2.1.2.3
   10-Formyltetrahydrofolate + 5-Amino-1-(5-Phospho-D-ribosyl)imidazole-4-carboxamide ⇌ 5-Formamido-1-(5-phospho-D-ribosyl)imidazole-4-carboxamide + 5,6,7,8-Tetrahydrofolate  (cytosol)
   Genes: 1005438.3.4466_12.peg

4. IMP Cyclohydrolase, EC 2.1.2.3, 3.5.4.10
   H2O + IMP ⇌ 5-Formamido-1-(5-phospho-D-ribosyl)imidazole-4-carboxamide  (cytosol)
   Genes: 1005438.3.4466_12.peg

5. Glutamine Phosphoribosyldiphosphate Amidotransferase, EC 2.4.2.14
   L-glutamine + H2O + 5-Phospho-alpha-D-ribose 1-diphosphate → L-glutamate + Diphosphate + 5-Phospho-beta-D-ribosylamine  (cytosol)
   Genes: 1005438.3.2690.peg

6. phosphoribosylglycinamide synthetase, EC 6.3.4.13
   ATP + Glycine + 5-Phospho-beta-D-ribosylamine → ADP + N1-(5-Phospho-D-ribosyl)glycinamide + H+ + phosphate  (cytosol)
   Genes: 1005438.3.4465.peg

7. phosphoribosylglycinamide formyltransferase, irreversible, EC 2.1.2.2
   10-Formyltetrahydrofolate + N1-(5-Phospho-D-ribosyl)glycinamide → N2-Formyl-N1-(5-phospho-D-ribosyl)glycinamide + H+ + 5,6,7,8-Tetrahydrofolate  (cytosol)
   Genes: 1005438.3.2897_3.peg

8. Phosphoribosylformylglycinamidine Synthase, EC 6.3.5.3
   ATP + N2-Formyl-N1-(5-phospho-D-ribosyl)glycinamide + L-glutamine + H2O → ADP + 2-(Formamido)-N1-(5-phospho-D-ribosyl)acetamidine + L-glutamate + H+ + phosphate  (cytosol)
   Genes: 1005438.3.2959_5_6.peg or 1005438.3.2959_5_6.peg

9. phosphoribosylaminoimidazole synthase, EC 6.3.3.1
   ATP + 2-(Formamido)-N1-(5-phospho-D-ribosyl)acetamidine → ADP + 5-amino-1-(5-phospho-D-ribosyl)imidazole + 2 H+ + phosphate  (cytosol)
   Genes: 1005438.3.2896_8.peg

10. Phosphoribosylaminoimidazole carboxylase, EC 4.1.1.21
   5-amino-1-(5-phospho-D-ribosyl)imidazole + ATP + Bicarbonate → 5-amino-1-(5-phospho-D-ribosyl)imidazole-4-carboxylate + ADP + H+ + phosphate  (cytosol)
   Genes: 1005438.3.599_15.peg

11. phosphoribosylaminoimidazolesuccinocarboxamide synthase, EC 6.3.2.6
   5-amino-1-(5-phospho-D-ribosyl)imidazole-4-carboxylate + L-aspartate + ATP → (S)-2-[5-Amino-1-(5-phospho-D-ribosyl)imidazole-4-carboxamido]succinate + ADP + H+ + phosphate  (cytosol)
   Genes: 1005438.3.2872_10.peg

12. GAR transformylase-T, EC 2.1.2.-
   ATP + Formate + N1-(5-Phospho-D-ribosyl)glycinamide → ADP + N2-Formyl-N1-(5-phospho-D-ribosyl)glycinamide + H+ + phosphate  (cytosol)
   Genes: WP_000173471.1 or BB93_RS13530

13. Insosine Kinase, EC 2.7.1.73
   ATP + Inosine → ADP + H+ + IMP  (cytosol)
   Genes: BB93_RS20950

Subsystem: Purine synthesis